One subsystem of SRR9220731.asm1 (Gibbons-Lab/2021_microbiome_course_data), a genome-scale metabolic model of an organism or community that the file does not name: 3 reactions and 2 genes.
The model file names no subsystems; reactions are grouped by the subsystem or pathway that their identifiers have in BiGG, VMH, KEGG or MetaCyc, so a group may be only a fragment of its pathway.

reaction | equation | compartment | EC | gene rule | PMID
3-Aminopropanoate 2-oxoglutarate aminotransferase | 2-Oxoglutarate + Beta-Alanine <-> L-Glutamate + Malonate semialdehyde | cytosol | - | k141_49_27 | -
MSADC | H+ + Malonate semialdehyde <-> Acetaldehyde + CO2 | cytosol | - | - | -
Aspartate 4-decarboxylase | L-Aspartate + H+ -> L-Alanine + CO2 | cytosol | 4.1.1.12 | k141_24_20 | -

Genes: k141_49_27, k141_24_20

Subsystem: Alanine, aspartate and glutamate metabolism